Pathway: One carbon pool by folate - Halorubrum sp. BOL3-1
KEGG pathway halb00670
Organism: Halorubrum sp. BOL3-1 (Prokaryotes > Archaea > Methanobacteriota > Halorubrum)
Derived from the reference map by orthology, which does not show that the pathway is active here.
Class: Metabolism > Metabolism of cofactors and vitamins

## C1-unit interconversion, prokaryotes (module M00140, complete in this genome)
(1) Tetrahydrofolate <=> 5,10-Methylenetetrahydrofolate. 5,10-Methylenetetrahydrofolate + Glycine + H2O <=> Tetrahydrofolate + L-Serine (R00945, EC 2.1.2.1). Catalysed by glycine hydroxymethyltransferase: EKH57_13945.
(2) 5,10-Methylenetetrahydrofolate <=> 5,10-Methenyltetrahydrofolate. 5,10-Methylenetetrahydrofolate + NADP+ <=> 5,10-Methenyltetrahydrofolate + NADPH (R01220, EC 1.5.1.5). Catalysed by methylenetetrahydrofolate dehydrogenase (NADP+) / methenyltetrahydrofolate cyclohydrolase: EKH57_14280, EKH57_15410.
(3) 5,10-Methenyltetrahydrofolate <=> 10-Formyltetrahydrofolate. 5,10-Methenyltetrahydrofolate + H2O <=> 10-Formyltetrahydrofolate + H+ (R01655, EC 3.5.4.9). Catalysed by methylenetetrahydrofolate dehydrogenase (NADP+) / methenyltetrahydrofolate cyclohydrolase: EKH57_14280, EKH57_15410.
(4) 10-Formyltetrahydrofolate <=> Tetrahydrofolate. Tetrahydrofolate + Formate + ATP <=> ADP + Orthophosphate + 10-Formyltetrahydrofolate (R00943, EC 6.3.4.3). Catalysed by formate--tetrahydrofolate ligase: EKH57_15450.

## Further reactions
  Tetrahydrofolate <=> 5,10-Methylenetetrahydrofolate. [Protein]-S8-aminomethyldihydrolipoyllysine + Tetrahydrofolate <=> Dihydrolipoylprotein + 5,10-Methylenetetrahydrofolate + Ammonia (R04125, EC 2.1.2.10). Catalysed by glycine cleavage system T protein (aminomethyltransferase): EKH57_03970, EKH57_09340, EKH57_15525.
  5,10-Methylenetetrahydrofolate <=> Dihydrofolate. dUMP + 5,10-Methylenetetrahydrofolate <=> Dihydrofolate + dTMP (R02101, EC 2.1.1.45). Catalysed by thymidylate synthase: thyA (EKH57_14490).
  Dihydrofolate <=> Tetrahydrofolate. Tetrahydrofolate + NAD+ <=> Dihydrofolate + NADH + H+ (R00936, EC 1.5.1.3). Catalysed by dihydrofolate reductase: EKH57_14485, EKH57_09660.
  Dihydrofolate <=> Tetrahydrofolate. Tetrahydrofolate + NADP+ <=> Dihydrofolate + NADPH + H+ (R00939, EC 1.5.1.3). Catalysed by dihydrofolate reductase: EKH57_14485, EKH57_09660.
  5,10-Methylenetetrahydrofolate => 5-Methyltetrahydrofolate. 5-Methyltetrahydrofolate + NAD+ <=> 5,10-Methylenetetrahydrofolate + NADH + H+ (R07168, EC 1.5.1.54). Catalysed by methylenetetrahydrofolate reductase (NADH): EKH57_15460.
  5,10-Methenyltetrahydrofolate => Folinic acid. Folinic acid <=> 5,10-Methenyltetrahydrofolate + H2O (R02300, EC 2.1.2.10). Catalysed by glycine cleavage system T protein (aminomethyltransferase): EKH57_03970, EKH57_09340, EKH57_15525.
  Folinic acid => 5,10-Methenyltetrahydrofolate. ATP + Folinic acid + H+ <=> ADP + Orthophosphate + 5,10-Methenyltetrahydrofolate (R02301, EC 6.3.3.2). Catalysed by 5-formyltetrahydrofolate cyclo-ligase: EKH57_02885.
  5,10-Methenyltetrahydrofolate => Tetrahydrofolate. 5'-Phosphoribosylglycinamide + 5,10-Methenyltetrahydrofolate + H2O <=> 5'-Phosphoribosyl-N-formylglycinamide + Tetrahydrofolate (R04326, EC 2.1.2.2). Catalysed by phosphoribosylglycinamide/phosphoribosylaminoimidazolecarboxamide formyltransferase: purN (EKH57_07330).
  10-Formyltetrahydrofolate => Tetrahydrofolate. 10-Formyltetrahydrofolate + H2O <=> Formate + Tetrahydrofolate (R00944, EC 3.5.1.10). Catalysed by formyltetrahydrofolate deformylase: EKH57_03925.
  10-Formyltetrahydrofolate <=> Tetrahydrofolate. 10-Formyltetrahydrofolate + 5'-Phosphoribosylglycinamide <=> Tetrahydrofolate + 5'-Phosphoribosyl-N-formylglycinamide (R04325, EC 2.1.2.2). Catalysed by phosphoribosylglycinamide/phosphoribosylaminoimidazolecarboxamide formyltransferase: purN.
  10-Formyltetrahydrofolate <=> Tetrahydrofolate. 10-Formyltetrahydrofolate + 1-(5'-Phosphoribosyl)-5-amino-4-imidazolecarboxamide <=> Tetrahydrofolate + 1-(5'-Phosphoribosyl)-5-formamido-4-imidazolecarboxamide (R04560, EC 2.1.2.3). Catalysed by phosphoribosylglycinamide/phosphoribosylaminoimidazolecarboxamide formyltransferase: purN.
  Folate => Tetrahydrofolate. Tetrahydrofolate + 2 NAD+ <=> Folate + 2 NADH + 2 H+ (R00937, EC 1.5.1.3). Catalysed by dihydrofolate reductase: EKH57_14485, EKH57_09660.
  Folate => Tetrahydrofolate. Tetrahydrofolate + 2 NADP+ <=> Folate + 2 NADPH + 2 H+ (R00940, EC 1.5.1.3). Catalysed by dihydrofolate reductase: EKH57_14485, EKH57_09660.
  Folate <=> Dihydrofolate. Dihydrofolate + NAD+ <=> Folate + NADH + H+ (R02235, EC 1.5.1.3). Catalysed by dihydrofolate reductase: EKH57_14485, EKH57_09660.
  Folate <=> Dihydrofolate. Dihydrofolate + NADP+ <=> Folate + NADPH + H+ (R02236, EC 1.5.1.3). Catalysed by dihydrofolate reductase: EKH57_14485, EKH57_09660.

## Modules complete in this genome
  C1-unit interconversion, prokaryotes (M00140)
  Glycine cleavage system (M00621)
